Drug metabolism in Streptococcus mutans NLML1
Subsystem of AGORA2 Streptococcus mutans NLML1, a genome-scale metabolic model of Streptococcus mutans NLML1, version 2.01. It holds 4 reactions and 3 genes.

- Chloramphenicol + H+ + NADPH ⇌ H2O + NADP+ + Nitrosochloramphenicol in the cytosol. Chloramphenicol Microbiota nitroreduction, encoded by 857114.3.1857.peg or 857114.3.464.peg.
- Clonazepam + 3 H+ + 3 NADPH ⇌ 7-Aminoclonazepam + 2 H2O + 3 NADP+ in the cytosol. Clonazepam Microbiota nitroreduction, encoded by 857114.3.1857.peg or 857114.3.464.peg.
- Gemcitabine + H2O + H+ → 2,2-Difluorodeoxyuridine + Ammonium in the cytosol. Cytidine Deaminase (Gemcitabine), encoded by 857114.3.35.peg.
- 3 H+ + 3 NADPH + Nitrazepam, Benzalin, Neozepam ⇌ 7-Amino Nitrozepam + 2 H2O + 3 NADP+ in the cytosol. Nitrazepam Microbiota nitroreduction, encoded by 857114.3.1857.peg or 857114.3.464.peg.

Genes: 857114.3.1857.peg, 857114.3.464.peg, 857114.3.35.peg